Retinol metabolism in an organism or community that the file does not name
Subsystem of Suppl1_candida_albicans_GSMM (mohammadmirhakkak/Calbicans_LRhamnosus_EpithelialCells_Interaction), a genome-scale metabolic model of an organism or community that the file does not name. It holds 9 reactions.
The model file names no subsystems; reactions are grouped by the subsystem or pathway that their identifiers have in BiGG, VMH, KEGG or MetaCyc, so a group may be only a fragment of its pathway.

- Bathorhodopsin <=> Lumirhodopsin in the cytosol. rxn03415, no gene assigned.
- Lumirhodopsin <=> Metarhodopsin in the cytosol. rxn04144, no gene assigned.
- NADH + all-trans-retinal => NAD(+) + all-trans-retinol in the cytosol. Retinol:NAD+ oxidoreductase, no gene assigned.
- H2O + NAD(+) + 9-cis-Retinal => NADH + 9-cis-Retinoic acid in the cytosol. retinal:NAD+ oxidoreductase, no gene assigned.
- H2O + NAD(+) + all-trans-retinal => NADH + AGN 100335 in the cytosol. retinal:NAD+ oxidoreductase, no gene assigned.
- NADPH + oxygen + AGN 100335 => H2O + NADP(+) + all-trans-4-Hydroxyretinoic acid in the cytosol. rxn11902, no gene assigned.
- NADPH + oxygen + AGN 100335 => H2O + NADP(+) + all-trans-5,6-Epoxy-5,6-dihydroretinoic acid in the cytosol. rxn11901, no gene assigned.
- NADPH + oxygen + AGN 100335 => H2O + NADP(+) + all-trans-18-Hydroxyretinoic acid in the cytosol. rxn11900, no gene assigned.
- UDP-alpha-D-glucuronate + AGN 100335 <=> UDP + all-trans-Retinoyl-beta-glucuronide in the cytosol. rxn02078, no gene assigned.